One subsystem of SRR9220731.asm1 (Gibbons-Lab/2021_microbiome_course_data), a genome-scale metabolic model of an organism or community that the file does not name: 35 reactions and 4 genes.
The model file names no subsystems; reactions are grouped by the subsystem or pathway that their identifiers have in BiGG, VMH, KEGG or MetaCyc, so a group may be only a fragment of its pathway.

1. Acetyl-CoA C-acyltransferase (hexanoyl-CoA) (r), EC 2.3.1.9
   Acetyl-CoA + Hexanoyl-CoA (n-C6:0CoA) <=> 3-Oxooctanoyl-CoA + CoA  (cytosol)

2. 3-hydroxyacyl-CoA dehydrogenase (3-oxooctanoyl-CoA), EC 1.1.1.211, 1.1.1.35
   3-Oxooctanoyl-CoA + H+ + NADH <=> (S)-3-Hydroxyoctanoyl-CoA + NAD+  (cytosol)
   Genes: k141_44_72

3. 3-hydroxyacyl-CoA dehydratase (3-hydroxyoctanoyl-CoA), EC 4.2.1.17, 4.2.1.74
   (S)-3-Hydroxyoctanoyl-CoA <=> H2O + Trans-Oct-2-enoyl-CoA  (cytosol)
   Genes: k141_44_72

4. Acyl-CoA dehydrogenase (octanoyl-CoA), EC 1.3.3.6, 1.3.8.7, 1.3.8.8, 1.3.99.-, 1.3.99.3
   FAD + Octanoyl-CoA (n-C8:0CoA) <=> FADH2 + Trans-Oct-2-enoyl-CoA  (cytosol)

5. 3-hydroxyacyl-CoA dehydrogenase (3-oxooctanoyl-CoA), EC 1.1.1.211, 1.1.1.35
   (S)-3-Hydroxyoctanoyl-CoA + NAD+ => 3-Oxooctanoyl-CoA + H+ + NADH  (cytosol)
   Genes: k141_44_72

6. Acetyl-CoA C-acyltransferase (octanoyl-CoA) (r), EC 2.3.1.16, 2.3.1.9
   Acetyl-CoA + Octanoyl-CoA (n-C8:0CoA) <=> 3-Oxodecanoyl-CoA + CoA  (cytosol)

7. 3-hydroxyacyl-CoA dehydrogenase (3-oxodecanoyl-CoA), EC 1.1.1.211, 1.1.1.35
   3-Oxodecanoyl-CoA + H+ + NADH <=> (S)-3-Hydroxydecanoyl-CoA + NAD+  (cytosol)
   Genes: k141_44_72

8. 3-hydroxyacyl-CoA dehydratase (3-hydroxydecanoyl-CoA), EC 4.2.1.17, 4.2.1.74
   (S)-3-Hydroxydecanoyl-CoA <=> Trans-Dec-2-enoyl-CoA + H2O  (cytosol)
   Genes: k141_44_72

9. 3-hydroxyacyl-CoA dehydrogenase (3-oxodecanoyl-CoA), EC 1.1.1.211, 1.1.1.35
   (S)-3-Hydroxydecanoyl-CoA + NAD+ => 3-Oxodecanoyl-CoA + H+ + NADH  (cytosol)
   Genes: k141_44_72

10. Acetyl-CoA carboxylase, EC 6.4.1.2
   Acetyl-CoA + ATP + Bicarbonate => ADP + H+ + Malonyl CoA + Phosphate  (cytosol)
   Genes: k141_41_12 or k141_41_13 or (k141_41_12 and k141_41_13)

11. Malonyl-CoA-ACP transacylase, EC 2.3.1.-, 2.3.1.0, 2.3.1.39, 2.3.1.85, 2.3.1.86
   Acyl carrier protein + Malonyl CoA <=> CoA + Malonyl-[acyl-carrier protein]  (cytosol)
   Genes: k141_41_11

12. Acetyl-CoA:oxalate CoA-transferase
   Acetyl-CoA + Oxalate <=> Acetate + Oxalyl-CoA  (cytosol)

13. 3-cis-2-trans-enoyl-CoA isomerase, EC 5.3.3.8
   Tetradecenoyl-CoA (n-C14:1CoA) <=> Trans-Tetradec-2-enoyl-CoA  (cytosol)
   Genes: k141_44_72

14. 3-hydroxyacyl-CoA dehydratase (3-hydroxytetradecanoyl-CoA), EC 4.2.1.17, 4.2.1.74
   (S)-3-Hydroxytetradecanoyl-CoA <=> H2O + Trans-Tetradec-2-enoyl-CoA  (cytosol)
   Genes: k141_44_72

15. 3-cis-2-trans-enoyl-CoA isomerase, EC 5.3.3.8
   Hexadecenoyl-CoA (n-C16:1CoA) <=> Trans-Hexadec-2-enoyl-CoA  (cytosol)
   Genes: k141_44_72

16. 3-hydroxyacyl-CoA dehydratase (3-hydroxyhexadecanoyl-CoA), EC 4.2.1.17, 4.2.1.74
   (S)-3-Hydroxyhexadecanoyl-CoA <=> H2O + Trans-Hexadec-2-enoyl-CoA  (cytosol)
   Genes: k141_44_72

17. 3-cis-2-trans-enoyl-CoA isomerase, EC 5.3.3.8
   Octadecenoyl-CoA (n-C18:1CoA) <=> Trans-Octadec-2-enoyl-CoA  (cytosol)
   Genes: k141_44_72

18. 3-hydroxyacyl-CoA dehydratase (3-hydroxyoctadecanoyl-CoA), EC 4.2.1.134, 4.2.1.17
   (S)-3-Hydroxyoctadecanoyl-CoA <=> H2O + Trans-Octadec-2-enoyl-CoA  (cytosol)
   Genes: k141_44_72

19. 3-hydroxyacyl-CoA dehydrogenase (3-hydroxyacyl-CoA dehydrogenase (3-oxovaleryl-CoA))
   3-Ocopentanoyl-CoA + H+ + NADH <=> 3-Hydroxypentoyl-CoA + NAD+  (cytosol)
   Genes: k141_44_72

20. 3-hydroxyacyl-CoA dehydratase (3-hydroxypentanoyl-CoA)
   3-Hydroxypentoyl-CoA <=> H2O + Pent-2-enoyl-CoA  (cytosol)
   Genes: k141_44_72

21. 3-hydroxyacyl-CoA dehydratase (3-hydroxybutanoyl-CoA), EC 4.2.1.150, 4.2.1.17, 4.2.1.55
   (S)-3-Hydroxybutanoyl-CoA <=> Crotonoyl-CoA + H2O  (cytosol)
   Genes: k141_44_72

22. 3-hydroxyacyl-CoA dehydratase (3-hydroxyhexanoyl-CoA), EC 4.2.1.17, 4.2.1.74
   (S)-3-Hydroxyhexanoyl-CoA <=> H2O + Trans-Hex-2-enoyl-CoA  (cytosol)
   Genes: k141_44_72

23. 3-hydroxyacyl-CoA dehydratase (3-hydroxydodecanoyl-CoA), EC 4.2.1.17, 4.2.1.74
   (S)-3-Hydroxydodecanoyl-CoA <=> Trans-Dodec-2-enoyl-CoA + H2O  (cytosol)
   Genes: k141_44_72

24. 3-hydroxyacyl-CoA dehydrogenase (acetoacetyl-CoA), EC 1.1.1.35
   Acetoacetyl-CoA + H+ + NADH <=> (S)-3-Hydroxybutanoyl-CoA + NAD+  (cytosol)
   Genes: k141_44_72

25. 3-hydroxyacyl-CoA dehydrogenase (acetoacetyl-CoA), EC 1.1.1.35
   (S)-3-Hydroxybutanoyl-CoA + NAD+ => Acetoacetyl-CoA + H+ + NADH  (cytosol)
   Genes: k141_44_72

26. 3-hydroxyacyl-CoA dehydrogenase (3-oxohexanoyl-CoA), EC 1.1.1.211, 1.1.1.35
   3-Oxohexanoyl-CoA + H+ + NADH <=> (S)-3-Hydroxyhexanoyl-CoA + NAD+  (cytosol)
   Genes: k141_44_72

27. 3-hydroxyacyl-CoA dehydrogenase (3-oxohexanoyl-CoA), EC 1.1.1.211, 1.1.1.35
   (S)-3-Hydroxyhexanoyl-CoA + NAD+ => 3-Oxohexanoyl-CoA + H+ + NADH  (cytosol)
   Genes: k141_44_72

28. 3-hydroxyacyl-CoA dehydrogenase (3-oxododecanoyl-CoA), EC 1.1.1.211, 1.1.1.35
   3-Oxododecanoyl-CoA + H+ + NADH <=> (S)-3-Hydroxydodecanoyl-CoA + NAD+  (cytosol)
   Genes: k141_44_72

29. 3-hydroxyacyl-CoA dehydrogenase (3-oxododecanoyl-CoA), EC 1.1.1.211, 1.1.1.35
   (S)-3-Hydroxydodecanoyl-CoA + NAD+ => 3-Oxododecanoyl-CoA + H+ + NADH  (cytosol)
   Genes: k141_44_72

30. 3-hydroxyacyl-CoA dehydrogenase (3-oxotetradecanoyl-CoA), EC 1.1.1.211, 1.1.1.35
   3-Oxotetradecanoyl-CoA + H+ + NADH <=> (S)-3-Hydroxytetradecanoyl-CoA + NAD+  (cytosol)
   Genes: k141_44_72

31. 3-hydroxyacyl-CoA dehydrogenase (3-oxotetradecanoyl-CoA), EC 1.1.1.211, 1.1.1.35
   (S)-3-Hydroxytetradecanoyl-CoA + NAD+ => 3-Oxotetradecanoyl-CoA + H+ + NADH  (cytosol)
   Genes: k141_44_72

32. 3-hydroxyacyl-CoA dehydrogenase (3-oxohexadecanoyl-CoA), EC 1.1.1.211, 1.1.1.35
   3-Oxohexadecanoyl-CoA + H+ + NADH <=> (S)-3-Hydroxyhexadecanoyl-CoA + NAD+  (cytosol)
   Genes: k141_44_72

33. 3-hydroxyacyl-CoA dehydrogenase (3-oxohexadecanoyl-CoA), EC 1.1.1.211, 1.1.1.35
   (S)-3-Hydroxyhexadecanoyl-CoA + NAD+ => 3-Oxohexadecanoyl-CoA + H+ + NADH  (cytosol)
   Genes: k141_44_72

34. 3-hydroxyacyl-CoA dehydrogenase (3-oxooctadecanoyl-CoA), peroxisomal, EC 1.1.1.35
   3-Oxooctadecanoyl-CoA + H+ + NADH <=> (S)-3-Hydroxyoctadecanoyl-CoA + NAD+  (cytosol)
   Genes: k141_44_72

35. 3-hydroxyacyl-CoA dehydrogenase (3-oxooctadecanoyl-CoA), EC 1.1.1.35
   (S)-3-Hydroxyoctadecanoyl-CoA + NAD+ => 3-Oxooctadecanoyl-CoA + H+ + NADH  (cytosol)
   Genes: k141_44_72

Genes: k141_41_12, k141_41_13, k141_44_72, k141_41_11

Subsystem: Membrane Lipid Metabolism